One subsystem of SRR9206387.asm1 (Gibbons-Lab/2021_microbiome_course_data), a genome-scale metabolic model of an organism or community that the file does not name: 12 reactions and 9 genes.
The model file names no subsystems; reactions are grouped by the subsystem or pathway that their identifiers have in BiGG, VMH, KEGG or MetaCyc, so a group may be only a fragment of its pathway.

- N-Acetyl-D-mannosamine + H2O + Phosphoenolpyruvate ⇌ N-Acetylneuraminate + Phosphate in the cytosol. N-Acetylneuraminate pyruvate-lyase (EC 2.5.1.56), no gene assigned.
- H2O + Two linked disacharide pentapeptide and tripeptide murein units (uncrosslinked, middle of chain) → D-Alanine + Two linked disacharide tetrapeptide and tripeptide murein units (uncrosslinked, middle of chain) in the periplasm. Murein D,D-carboxypeptidase (murein5p3p) (periplasm) (EC 3.4.16.4), encoded by k141_58_271 or k141_63_12.
- 2 Undecaprenyl-diphospho-N-acetylmuramoyl-(N-acetylglucosamine)-L-ala-D-glu-meso-2,6-diaminopimeloyl-D-ala-D-ala [cytosol] → 2 H+ [cytosol] + Two linked disacharide pentapeptide murein units (uncrosslinked, middle of chain) [periplasm] + 2 Undecaprenyl diphosphate [cytosol]. Murein polymerizing transglycosylase, encoded by k141_12_10 or k141_58_157 or k141_62_31 or k141_70_12 or (k141_58_157 and k141_62_31) or (k141_58_157 and k141_70_12).
- Two linked disacharide pentapeptide murein units (uncrosslinked, middle of chain) → D-Alanine + Two disacharide linked murein units, pentapeptide crosslinked tetrapeptide (A2pm->D-ala) (middle of chain) in the periplasm. Murein crosslinking transpeptidase 1A:(A2pm->D-ala) (periplasm), encoded by k141_12_10 or k141_58_161 or k141_62_31 or k141_71_15 or (k141_62_31 and k141_71_15).
- H2O + Two disacharide linked murein units, pentapeptide crosslinked tetrapeptide (A2pm->D-ala) (middle of chain) → D-Alanine + Two disacharide linked murein units, tetrapeptide corsslinked tetrapeptide (A2pm->D-ala) (middle of chain) in the periplasm. Murein D,D-carboxypeptidase (murein5px4p) (periplasm) (EC 3.4.16.4), encoded by k141_58_271 or k141_63_12.
- Two linked disacharide pentapeptide murein units (uncrosslinked, middle of chain) → D-Alanyl-D-alanine + Two disacharide linked murein units, pentapeptide corsslinked tripeptide (A2pm->A2pm) (middle of chain) in the periplasm. Murein crosslinking transpeptidase 1B:(A2pm->A2pm) (periplasm), encoded by k141_12_10 or k141_62_31.
- H2O + Two disacharide linked murein units, pentapeptide corsslinked tripeptide (A2pm->A2pm) (middle of chain) → D-Alanyl-D-alanine + Two disacharide linked murein units, tripeptide crosslinked tripeptide (A2pm->A2pm) (middle of chain) in the periplasm. Murein L,D-carboxypeptidase (murein5px3p) (periplasm) (EC 3.4.17.13), no gene assigned.
- H2O + Two linked disacharide pentapeptide murein units (uncrosslinked, middle of chain) → D-Alanine + Two linked disacharide pentapeptide and tetrapeptide murein units (uncrosslinked, middle of chain) in the periplasm. Murein D,D-carboxypeptidase (murein5p5p) (periplasm) (EC 3.4.16.4), encoded by k141_58_271 or k141_63_12.
- H2O + Two linked disacharide pentapeptide and tetrapeptide murein units (uncrosslinked, middle of chain) → D-Alanine + Two linked disacharide tetrapeptide murein units (uncrosslinked, middle of chain) in the periplasm. Murein D,D-carboxypeptidase (murein5p4p) (periplasm) (EC 3.4.16.4), encoded by k141_58_271 or k141_63_12.
- Two linked disacharide pentapeptide murein units (uncrosslinked, middle of chain) [periplasm] + Undecaprenyl-diphospho-N-acetylmuramoyl-(N-acetylglucosamine)-L-ala-D-glu-meso-2,6-diaminopimeloyl-D-ala-D-ala [cytosol] → H+ [cytosol] + Three linked disacharide pentapeptide murein units (uncrosslinked, middle of chain) [periplasm] + Undecaprenyl diphosphate [cytosol]. Murein polymerizing transglycosylase 2 (three linked units), encoded by k141_12_10 or k141_58_157 or k141_62_31 or k141_70_12 or k141_80_242 or (k141_58_157 and k141_62_31) or (k141_58_157 and k141_70_12).
- Three linked disacharide pentapeptide murein units (uncrosslinked, middle of chain) → 2 D-Alanine + Three disacharide linked murein units (pentapeptide crosslinked tetrapeptide (A2pm->D-ala) tetrapeptide corsslinked tetrapeptide (A2pm->D-ala)) (middle of chain) in the periplasm. Murein crosslinking transpeptidase 1A:(A2pm->D-ala) (periplasm), encoded by k141_12_10 or k141_58_161 or k141_62_31 or k141_71_15 or (k141_62_31 and k141_71_15).
- H2O + Three disacharide linked murein units (pentapeptide crosslinked tetrapeptide (A2pm->D-ala) tetrapeptide corsslinked tetrapeptide (A2pm->D-ala)) (middle of chain) → D-Alanine + Three disacharide linked murein units (tetrapeptide crosslinked tetrapeptide (A2pm->D-ala) & tetrapeptide corsslinked tetrapeptide (A2pm->D-ala)) (middle of chain) in the periplasm. Murein D,D-carboxypeptidase (murein5px4px4p) (periplasm) (EC 3.4.16.4), encoded by k141_58_271 or k141_63_12.

Subsystem: Murein Biosynthesis